One subsystem of SRR9206171.asm1 (Gibbons-Lab/2021_microbiome_course_data), a genome-scale metabolic model of an organism or community that the file does not name: 8 reactions and 5 genes.
The model file names no subsystems; reactions are grouped by the subsystem or pathway that their identifiers have in BiGG, VMH, KEGG or MetaCyc, so a group may be only a fragment of its pathway.

1. DGTP:pyruvate 2-O-phosphotransferase, cytosol, EC 2.7.1.40
   DGDP + H+ + Phosphoenolpyruvate → DGTP + Pyruvate  (cytosol)
   Genes: k141_8_57

2. Allantoin transport in via proton symport
   Allantoin [extracellular space] + H+ [extracellular space] → Allantoin [cytosol] + H+ [cytosol]

3. AP3S
   ADP + ATP + 4 H+ → P1,P3-Bis(5-adenosyl) triphosphate + Diphosphate  (cytosol)
   Genes: k141_50_160

4. TPHAP
   H2O + P1,P3-Bis(5-adenosyl) triphosphate → ADP + AMP + 5 H+  (cytosol)

5. Deoxyguanosine kinase, EC 2.7.1.113, 2.7.1.145, 2.7.1.74
   ATP + Deoxyguanosine → ADP + DGMP + H+  (cytosol)
   Genes: k141_47_162 or k141_8_38

6. GDPDPKE
   ATP + GTP + 6 H+ → AMP + PppGpp  (cytosol)
   Genes: k141_47_196

7. PPGPPDPE
   H2O + PppGpp → GTP + 7 H+ + Diphosphate  (cytosol)
   Genes: k141_47_196

8. DATP:pyruvate O2-phosphotransferase Purine metabolism EC:2.7.1.40
   DADP + H+ + Phosphoenolpyruvate → DATP + Pyruvate  (cytosol)
   Genes: k141_8_57

Genes: k141_8_57, k141_50_160, k141_47_162, k141_8_38, k141_47_196

Subsystem: Purine metabolism